SRR9220386.asm1 (Gibbons-Lab/2021_microbiome_course_data): Oxidative Phosphorylation
Organism: an organism or community that the file does not name
19 reactions and 22 genes.
The model file names no subsystems; reactions are grouped by the subsystem or pathway that their identifiers have in BiGG, VMH, KEGG or MetaCyc, so a group may be only a fragment of its pathway.

reaction | equation | compartment | EC | gene rule | PMID
ATP synthase (four protons for one ATP) (periplasm) | ADP [cytosol] + 4 H+ [periplasm] + Phosphate [cytosol] <-> ATP [cytosol] + H2O [cytosol] + 3 H+ [cytosol] | several | 3.6.3.14 | (k141_10_89 and k141_10_94 and k141_10_95) or (k141_10_89 and k141_10_90 and k141_10_94 and k141_10_95) or (k141_10_89 and k141_10_90 and k141_10_93 and k141_10_94 and k141_10_95) | -
Calcium transport via ABC system | ATP [cytosol] + Calcium [extracellular space] + H2O [cytosol] -> ADP [cytosol] + Calcium [cytosol] + H+ [cytosol] + Phosphate [cytosol] | several | 3.6.3.8 | k141_20_122 or k141_2_30 | -
Cytochrome c oxidase aa3  2 protons1 electron    periplasm | 2 Ferrocytochrome c C42H53FeN8O6S2 [cytosol] + 2 H+ [cytosol] + 0.5 O2 [cytosol] -> 2 Ferricytochrome c C42H52FeN8O6S2 [cytosol] + H2O [cytosol] + 2 H+ [periplasm] | several | - | - | -
Glycerol-3-phosphate dehydrogenase (ubiquinone-8) | Glycerol 3-phosphate + Ubiquinone-8 -> Dihydroxyacetone phosphate + Ubiquinol-8 | cytosol | - | k141_60_17 | -
L-Lactate dehydrogenase (ubiquinone) | L-Lactate + Ubiquinone-8 -> Pyruvate + Ubiquinol-8 | cytosol | 1.1.2.3 | k141_10_30 | -
Pyruvate oxidase | H2O + Pyruvate + Ubiquinone-8 -> Acetate + CO2 + Ubiquinol-8 | cytosol | - | k141_42_160 | -
NADH dehydrogenase (ubiquinone-8 & 3 protons) (periplasm) | 4 H+ [cytosol] + NADH [cytosol] + Ubiquinone-8 [cytosol] -> 3 H+ [periplasm] + NAD+ [cytosol] + Ubiquinol-8 [cytosol] | several | 1.6.5.3 | k141_55_174 | -
NADH dehydrogenase (ubiquinone-8 ) | H+ + NADH + Ubiquinone-8 -> NAD+ + Ubiquinol-8 | cytosol | - | k141_60_20 | -
NADPH Quinone Reductase (Ubiquinone-8) | H+ + NADPH + Ubiquinone-8 -> NADP+ + Ubiquinol-8 | cytosol | - | k141_2_21 | -
Nitrite Reductase (NADH) | 5 H+ + 3 NADH + Nitrite -> 2 H2O + 3 NAD+ + Ammonium | cytosol | 1.7.1.15, 1.7.1.4 | k141_0_23 or k141_55_49 or k141_60_10 | -
Quinol monooxygenase (Ubiquinol-8) | 2 O2 + Ubiquinol-8 -> 2 H+ + 2 Superoxide anion + Ubiquinone-8 | cytosol | - | - | -
Succinate dehyrdogenase | FADH2 + Ubiquinone-8 -> FAD + Ubiquinol-8 | cytosol | - | k141_22_58 | -
Succinate dehydrogenase (irreversible) | Ubiquinone-8 + Succinate -> Fumarate + Ubiquinol-8 | cytosol | - | k141_22_58 | -
NAD(P) transhydrogenase | 2 H+ [extracellular space] + NADH [cytosol] + NADP+ [cytosol] -> 2 H+ [cytosol] + NAD+ [cytosol] + NADPH [cytosol] | several | 1.6.1.1 | k141_0_23 | -
Thioredoxin reductase (NADPH) | H+ + NADPH + Oxidized thioredoxin -> NADP+ + Reduced thioredoxin | cytosol | 1.6.4.5, 1.8.1.9 | k141_10_41 or k141_39_5 or k141_44_5 or k141_54_12 or (k141_10_41 and k141_39_5) or (k141_10_41 and k141_54_12) | -
Cytochrome oxidase bd (menaquinol-8: 2 protons) (periplasm) | 2 H+ [cytosol] + Menaquinol 8 [cytosol] + 0.5 O2 [cytosol] -> H2O [cytosol] + 2 H+ [periplasm] + Menaquinone 8 [cytosol] | several | - | k141_16_157 | -
Glycerol-3-phosphate dehydrogenase (menaquinone-8) | Glycerol 3-phosphate + Menaquinone 8 -> Dihydroxyacetone phosphate + Menaquinol 8 | cytosol | - | k141_60_17 | -
Trithionate Reductase | Menaquinol 8 [cytosol] + Trithionate [periplasm] -> 4 H+ [cytosol] + Menaquinone 8 [cytosol] + Sulfite [periplasm] + Thiosulfate [periplasm] | several | - | - | -
L-Lactate dehydrogenase (menaquinone) | L-Lactate + Menaquinone 8 -> Menaquinol 8 + Pyruvate | cytosol | 1.1.2.3 | k141_10_30 | -